One subsystem of AGORA2 Propionibacterium freudenreichii subsp shermanii CIRM BIA1, a genome-scale metabolic model of Propionibacterium freudenreichii subsp shermanii CIRM BIA1, version 2.01: 32 reactions and 27 genes.
Reactions are grouped by the subsystem they have in other AGORA2 strains.

1. Cobinamide adenyltransferase, EC 2.5.1.17
   ATP + Cobinamide + H+ <-> Adenosyl cobinamide + triphosphate(5-)  (cytoplasm)
   Genes: g.3231.peg.107 or g.3231.peg.902 or g.3231.peg.2127

2. Adenosyl cobinamide kinase, EC 2.7.1.156
   Adenosyl cobinamide + ATP -> Adenosyl cobinamide phosphate + ADP + H+  (cytoplasm)
   Genes: g.3231.peg.854

3. Adenosyl cobinamide phosphate guanyltransferase, EC 2.7.1.156
   Adenosyl cobinamide phosphate + GTP + H+ -> Adenosine-GDP-cobinamide + Diphosphate  (cytoplasm)
   Genes: 754252.3.1212_35.peg

4. Adenosylcobalamin 5-phosphate synthase, EC 3.1.3.73
   Adenosine-GDP-cobinamide + N1-(alpha-D-ribosyl)-5,6-dimethylbenzimidazole -> Adenosylcobalamin + GMP + H+  (cytoplasm)
   Genes: 754252.3.1213_37.peg

5. cob(I)alamin adenosyltransferase, EC 2.5.1.17
   ATP + Cob(I)alamin + H+ <-> Adenosylcobalamin + triphosphate(5-)  (cytoplasm)
   Genes: g.3231.peg.107 or g.3231.peg.902 or g.3231.peg.2127

6. Adenosyl cobinamide kinase (GTP), EC 2.7.1.156
   Adenosyl cobinamide + GTP -> Adenosyl cobinamide phosphate + GDP + H+  (cytoplasm)
   Genes: g.3231.peg.854

7. precorrin-2 C20-methyltransferase, EC 2.1.1.130
   S-Adenosyl-L-methionine + cobalt-precorrin 2 -> S-Adenosyl-L-homocysteine + cobalt-precorrin 3 + H+  (cytoplasm)
   Genes: 754252.3.771.peg

8. precorrin-3B C17-methyltransferase, EC 2.1.1.131
   S-Adenosyl-L-methionine + cobalt-precorrin 3 -> S-Adenosyl-L-homocysteine + cobalt-precorrin 4  (cytoplasm)
   Genes: 754252.3.773_9.peg

9. precorrin-4 C11-methyltransferase, EC 2.1.1.133
   S-Adenosyl-L-methionine + cobalt-precorrin 4 -> S-Adenosyl-L-homocysteine + cobalt-precorrin 5 + H+  (cytoplasm)

10. precorrin-5 C1-methyltransferase, EC 2.1.1.-
   S-Adenosyl-L-methionine + cobalt-precorrin 5 + H2O -> Acetaldehyde + S-Adenosyl-L-homocysteine + cobalt-precorrin 6 + H+  (cytoplasm)
   Genes: g.3231.peg.2061

11. precorrin-6A reductase, EC 1.3.1.54
   cobalt-precorrin 6 + H+ + NADPH -> cobalt-dihydro-precorrin 6 + NADP+  (cytoplasm)
   Genes: 754252.3.778_15.peg

12. precorrin-6Y C5,15-methyltransferase (decarboxylating), EC 2.1.1.132
   2 S-Adenosyl-L-methionine + cobalt-dihydro-precorrin 6 -> 2 S-Adenosyl-L-homocysteine + CO2 + cobalt-precorrin 8 + H+  (cytoplasm)
   Genes: 754252.3.777_21.peg

13. precorrin-8X methylmutase, EC 5.4.1.2
   cobalt-precorrin 8 <-> Cobyrinate  (cytoplasm)
   Genes: 754252.3.776_24.peg

14. Cob(II)yrinate a,c-diamide synthase (glutamine-hydrolysing), EC 6.3.1.-
   2 ATP + Cobyrinate + 2 L-glutamine + H2O -> 2 ADP + Cob(II)yrinate a,c diamide + 2 L-glutamate + H+ + Diphosphate  (cytoplasm)
   Genes: 754252.3.1211_27.peg

15. cob(II)yrinic acid a,c-diamide reductase, EC 1.16.8.1
   2 Cob(II)yrinate a,c diamide + NADH -> 2 Cob(I)yrinate a,c diamide + H+ + NAD+  (cytoplasm)
   Genes: g.3231.peg.1741

16. cob(I)yrinic acid a,c-diamide adenosyltransferase, EC 2.5.1.17
   ATP + Cob(I)yrinate a,c diamide + H+ -> Adenosyl cobyrinate diamide + triphosphate(5-)  (cytoplasm)
   Genes: 754252.3.1043_31.peg or 754252.3.1210_31.peg or 754252.3.908_31.peg

17. adenosylcobyric acid synthase (glutamine-hydrolysing), EC 6.3.5.10
   Adenosyl cobyrinate diamide + 4 ATP + 4 L-glutamine + 4 H2O -> adenosyl-cobyric acid + 4 ADP + 4 L-glutamate + 4 H+ + 4 phosphate  (cytoplasm)
   Genes: 754252.3.1209.peg

18. adenosylcobinamide-phosphate synthase, EC 6.3.1.10
   adenosyl-cobyric acid + 1-Aminopropan-2-ol + ATP -> Adenosyl cobinamide + ADP + H+ + phosphate  (cytoplasm)
   Genes: 754252.3.1212_35.peg

19. adenosylcobinamide-phosphate synthase, EC 6.3.1.10
   adenosyl-cobyric acid + D-1-Aminopropan-2-ol O-phosphate + ATP -> Adenosyl cobinamide phosphate + ADP + H+ + phosphate  (cytoplasm)
   Genes: 754252.3.1208.peg

20. Precorrin-5 C1-methyltransferase, step 2
   S-Adenosyl-L-methionine + Cobalt-precorrin-5b -> S-Adenosyl-L-homocysteine + cobalt-precorrin 6  (cytoplasm)
   Genes: 754252.3.775.peg

21. Oxygen Independent coproporphyrinogen-III oxidase, EC 1.3.99.22
   2 S-Adenosyl-L-methionine + Coproporphyrinogen III -> 2 CO2 + 2 5-Deoxyadenosine + 2 L-methionine + Protoporphyrinogen IX  (cytoplasm)

22. protoporphyrinogen oxidase (anaerobic), EC 1.3.3.4
   3 Fumarate + Protoporphyrinogen IX -> Protoporphyrin + 3 Succinate  (cytoplasm)

23. L threonine kinase, EC 2.7.1.177
   ATP + L-threonine -> ADP + H+ + L-Threonine O-3-phosphate  (cytoplasm)

24. precorrin-3B C17-methyltransferase, EC 2.1.1.131
   S-Adenosyl-L-methionine + Precorrin 3B -> S-Adenosyl-L-homocysteine + 3 H+ + Precorrin 4  (cytoplasm)
   Genes: 754252.3.773_9.peg

25. precorrin-4 C11-methyltransferase, EC 2.1.1.133
   S-Adenosyl-L-methionine + Precorrin 4 -> S-Adenosyl-L-homocysteine + H+ + Precorrin 5  (cytoplasm)
   Genes: 754252.3.772.peg

26. precorrin-6A reductase, EC 1.3.1.54
   H+ + NADPH + Precorrin 6A -> NADP+ + Precorrin 6B  (cytoplasm)
   Genes: 754252.3.778_15.peg

27. precorrin-8X methylmutase, EC 5.4.1.2
   H+ + Precorrin 8 -> Hydrogenobyrinate  (cytoplasm)
   Genes: 754252.3.776_24.peg

28. Hydrogenobyrinate  <=> Hydrogenobyrinate a,c diamide, EC 6.3.5.9, 6.3.5.11
   2 ATP + 2 L-glutamine + H2O + Hydrogenobyrinate -> 2 ADP + 2 L-glutamate + H+ + Hydrogenobyrinate a,c diamide + Diphosphate  (cytoplasm)
   Genes: 754252.3.1211_27.peg

29. alpha-ribazole 5-phosphate phosphatase, EC 3.1.3.-
   N1-(5-Phospho-alpha-D-ribosyl)-5,6-dimethylbenzimidazole + H2O -> phosphate + N1-(alpha-D-ribosyl)-5,6-dimethylbenzimidazole  (cytoplasm)

30. uroporphyrinogen methyltransferase, EC 2.1.1.107
   2 S-Adenosyl-L-methionine + Uroporphyrinogen III -> 2 S-Adenosyl-L-homocysteine + dihydrosirohydrochlorin + H+  (cytoplasm)
   Genes: g.3231.peg.1285 or g.3231.peg.1861 or g.3231.peg.2221

31. sirohydrochlorin dehydrogenase (NAD), EC 1.3.1.76, 2.1.1.107
   dihydrosirohydrochlorin + NAD+ -> H+ + NADH + sirohydrochlorin  (cytoplasm)
   Genes: 754252.3.1923_2.peg or 754252.3.462_2.peg or 754252.3.774_1.peg

32. sirohydrochlorin ferrochelatase, EC 2.1.1.107, 1.3.1.76, 4.99.1.4
   Fe2+ + sirohydrochlorin -> 3 H+ + Siroheme  (cytoplasm)
   Genes: g.3231.peg.1285 or g.3231.peg.2221

Genes: 754252.3.1212_35.peg, 754252.3.1208.peg, 754252.3.1209.peg, g.3231.peg.854, 754252.3.1213_37.peg, g.3231.peg.107, g.3231.peg.902, g.3231.peg.2127, 754252.3.771.peg, 754252.3.773_9.peg, g.3231.peg.2061, 754252.3.775.peg, 754252.3.777_21.peg, 754252.3.778_15.peg, 754252.3.776_24.peg, 754252.3.1043_31.peg, 754252.3.1210_31.peg, 754252.3.908_31.peg, g.3231.peg.1741, 754252.3.1211_27.peg, 754252.3.772.peg, 754252.3.1923_2.peg, 754252.3.462_2.peg, 754252.3.774_1.peg, g.3231.peg.1285, g.3231.peg.2221, g.3231.peg.1861

Subsystem: Vitamin B12 metabolism